Lactobacillus salivarius strain 609_LSAL (Tjmoutinho/Lactobacillus): Terpenoid backbone biosynthesis
Organism: Ligilactobacillus salivarius
8 reactions and 8 genes.
The model file names no subsystems; reactions are grouped by the subsystem or pathway that their identifiers have in BiGG, VMH, KEGG or MetaCyc, so a group may be only a fragment of its pathway.

1. ATP:(R)-mevalonate 5-phosphotransferase, EC 2.7.1.36
   ATP + Mevalonic acid <=> ADP + H+ + 5-phosphomevalonate  (cytosol)
   Genes: 1624_._26_._peg_._276 or 1624_._26_._peg_._495

2. ATP:(R)-5-phosphomevalonate phosphotransferase, EC 2.7.4.2
   ATP + H+ + 5-phosphomevalonate <=> ADP + 5-diphosphomevalonate  (cytosol)
   Genes: 1624_._26_._peg_._274

3. ATP:(R)-5-diphosphomevalonate carboxy-lyase (adding ATP; isopentenyl-diphosphate-forming), EC 4.1.1.33
   ATP + 5-diphosphomevalonate => ADP + Phosphate + CO2 + Isopentenyldiphosphate  (cytosol)
   Genes: 1624_._26_._peg_._275

4. Isopentenyl-diphosphate delta3-delta2-isomerase, EC 5.3.3.2
   Isopentenyldiphosphate <=> DMAPP  (cytosol)
   Genes: 1624_._26_._peg_._273

5. Dimethylallyl-diphosphate:isopentenyl-diphosphate, EC 2.5.1.1
   Isopentenyldiphosphate + DMAPP => PPi + H+ + Geranyldiphosphate  (cytosol)
   Genes: 1624_._26_._peg_._1269

6. Geranyl-diphosphate:isopentenyl-diphosphate geranyltrans-transferase, EC 2.5.1.10
   Isopentenyldiphosphate + Geranyldiphosphate => PPi + H+ + Farnesyldiphosphate  (cytosol)
   Genes: 1624_._26_._peg_._1269 or 1624_._26_._peg_._1269

7. Undecaprenyl diphosphate synthase, EC 2.5.1.31
   8 Isopentenyldiphosphate + Farnesyldiphosphate <=> 8 PPi + 8 H+ + Bactoprenyl diphosphate  (cytosol)
   Genes: 1624_._26_._peg_._933

8. (R)-Mevalonate:NAD+ oxidoreductase (CoA-acetylating), EC 1.1.1.88
   2 NAD + CoA + Mevalonic acid <=> 2 NADH + 2 H+ + HMG-CoA  (cytosol)
   Genes: 1624_._26_._peg_._38

Genes: 1624_._26_._peg_._273, 1624_._26_._peg_._275, 1624_._26_._peg_._276, 1624_._26_._peg_._495, 1624_._26_._peg_._38, 1624_._26_._peg_._1269, 1624_._26_._peg_._274, 1624_._26_._peg_._933